Generic genome-scale metabolic model of Homo sapiens (vttresearch/Comp2GPR): N-Glycan biosynthesis
Organism: Homo sapiens
92 reactions and 56 genes.
The model file names no subsystems; reactions are grouped by the subsystem or pathway that their identifiers have in BiGG, VMH, KEGG or MetaCyc, so a group may be only a fragment of its pathway.

- dolichyl-diphosphate + H2O → dolichyl-phosphate + H+ + Pi in the cytosol. Dolichyl-diphosphate phosphohydrolase (EC 3.6.1.43), encoded by DOLPP1.
- dolichyl-phosphate + UDP-glucose → dolichyl-D-glucosyl-phosphate + UDP in the cytosol. UDPglucose:Dolichyl-Phosphate Beta-D-Glucosyltransferase (Liver) (EC 2.4.1.117), encoded by ALG5. PMID 8280060.
- dolichyl-D-glucosyl-phosphate [cytosol] → dolichyl-D-glucosyl-phosphate [endoplasmic reticulum]. Dolichyl Beta-D-Glucosyl Phosphate Flippase (Liver), no gene assigned. PMID 12137737.
- dolichyl-D-glucosyl-phosphate + G00007 → dolichyl-phosphate + G10598 + H+ in the endoplasmic reticulum. ALG6 alpha-1,3-glucosyltransferase (EC 2.4.1.267), encoded by ALG6.
- dolichyl-phosphate [endoplasmic reticulum] → dolichyl-phosphate [cytosol]. transport of dolichyl-phosphate (cytosol to endoplasmic reticulum), no gene assigned.
- dolichyl-phosphate + UDP-N-acetylglucosamine → N-acetyl-D-glucosaminyldiphosphodolichol + UMP in the cytosol. dolichyl-phosphate N-acetylglucosaminephosphotransferase (dolichyl-phosphate) (EC 2.7.8.15), encoded by DPAGT1.
- N-acetyl-D-glucosaminyldiphosphodolichol + UDP-N-acetylglucosamine → H+ + N,N-chitobiosyldiphosphodolichol + UDP in the cytosol. N-acetylglucosaminyldiphosphodolichol N-acetylglucosaminyltransferase (EC 2.4.1.141), encoded by ALG13 or ALG14.
- GDP-mannose + N,N-chitobiosyldiphosphodolichol → beta-D-mannosyldiacetylchitobiosyldiphosphodolichol + GDP + H+ in the cytosol. ALG1 chitobiosyldiphosphodolichol beta-mannosyltransferase (GDP-mannose) (EC 2.4.1.142), encoded by ALG1.
- dolichyl-phosphate + GDP-mannose → dolichyl-phosphate-D-mannose + GDP in the cytosol. GDPmannose:dolichyl-phosphate O-beta-D-mannosyltransferase (EC 2.4.1.83), encoded by (DPM1 and DPM2 and DPM3) or ALG12.
- dolichyl-phosphate-D-mannose [cytosol] → dolichyl-phosphate-D-mannose [endoplasmic reticulum]. transport of dolichyl-phosphate-D-mannose (cytosol to endoplasmic reticulum), no gene assigned.
- dolichyl-phosphate-D-mannose + G00006 → dolichyl-phosphate + G10595 + H+ in the endoplasmic reticulum. ALG3 alpha-1,3-mannosyltransferase (dolichyl-phosphate-D-mannose) (EC 2.4.1.258), encoded by ALG3.
- dolichyl-phosphate + H2O → dolichol + Pi in the endoplasmic reticulum. ALG10 alpha-1,2-glucosyltransferase (dolichyl-phosphate) (EC 2.4.1.256), encoded by ALG10.
- dolichol [endoplasmic reticulum] ⇌ dolichol [cytosol]. Dolichol Diffusion, Human (Uterus) (EC 3.6.1.43), no gene assigned.
- CTP + dolichol → CDP + dolichyl-phosphate + H+ in the cytosol. CTP:dolichol O-phosphotransferase (EC 2.7.1.108), encoded by DOLK.
- dolichyl-phosphate + UDP-glucose → dolichyl-D-glucosyl-phosphate + UDP in the endoplasmic reticulum. UDPglucose:dolichyl-phosphate beta-D-glucosyltransferase (EC 2.4.1.117), encoded by ALG5.
- dolichyl-D-glucosyl-phosphate + G10598 → dolichyl-phosphate + G10599 + H+ in the endoplasmic reticulum. ALG8 alpha-1,3-glucosyltransferase (EC 2.4.1.265), encoded by ALG8.
- dolichyl-D-glucosyl-phosphate + G10599 → (Glc)3 (GlcNAc)2 (Man)9 (PP-Dol)1 + dolichyl-phosphate + H+ in the endoplasmic reticulum. dolichyl-D-glucosyl-phosphate to G00008 conversion (EC 2.4.1.256), encoded by ALG10 or ALG10B or ALG8.
- (Glc)3 (GlcNAc)2 (Man)9 (PP-Dol)1 + [protein]-L-asparagine → (alpha-D-Glucosyl)3-(alpha-D-mannosyl)8-beta-D-mannosyl-diacetylchitobiosyl-L-asparagine (protein) + dolichyl-diphosphate + H+ in the endoplasmic reticulum. dolichyl-diphosphooligosaccharide-protein glycotransferase (G00008) (EC 2.4.99.18), encoded by (RPN1 and ENSG00000291973 and DDOST and STT3A and TMEM258 and DAD1 and KRTCAP2 and OSTC) or (RPN1 and ENSG00000291973 and DDOST and TMEM258 and DAD1 and TUSC3 and STT3B).
- (alpha-D-Glucosyl)3-(alpha-D-mannosyl)8-beta-D-mannosyl-diacetylchitobiosyl-L-asparagine (protein) + H2O → (alpha-D-Glucosyl)2-(alpha-D-mannosyl)8-beta-D-mannosyl-diacetylchitobiosyl-L-asparagine (protein) + glucose in the endoplasmic reticulum. mannosyl-oligosaccharide glucosidase (EC 3.2.1.106), encoded by MOGS.
- (alpha-D-Glucosyl)2-(alpha-D-mannosyl)8-beta-D-mannosyl-diacetylchitobiosyl-L-asparagine (protein) + H2O → (alpha-D-Glucosyl)-(alpha-D-mannosyl)8-beta-D-mannosyl-diacetylchitobiosyl-L-asparagine (protein) + glucose in the endoplasmic reticulum. glucosidase II alpha subunit (EC 3.2.1.84), encoded by PRKCSH and GANAB.
- (alpha-D-Glucosyl)-(alpha-D-mannosyl)8-beta-D-mannosyl-diacetylchitobiosyl-L-asparagine (protein) + H2O → glucosyl-(alpha-D-mannosyl)7-beta-D-mannosyl-diacetylchitobiosyl-L-asparagine, isoform C (protein) + mannose in the endoplasmic reticulum. (alpha-D-Glucosyl)-(alpha-D... hydrolysis, no gene assigned.
- glucosyl-(alpha-D-mannosyl)7-beta-D-mannosyl-diacetylchitobiosyl-L-asparagine, isoform C (protein) + H2O → glucosyl-(alpha-D-mannosyl)6-beta-D-mannosyl-diacetylchitobiosyl-L-asparagine (protein) + mannose in the endoplasmic reticulum. mannosyl-oligosaccharide 1,2-alpha-mannosidase (EC 3.2.1.113), encoded by MAN1A1 or MAN1C1 or MAN1B1 or MAN1A2.
- glucosyl-(alpha-D-mannosyl)6-beta-D-mannosyl-diacetylchitobiosyl-L-asparagine (protein) [endoplasmic reticulum] → glucosyl-(alpha-D-mannosyl)6-beta-D-mannosyl-diacetylchitobiosyl-L-asparagine (protein) [Golgi apparatus]. transport of glucosyl-(alpha-D-mannosyl)6... (Golgi apparatus to endoplasmic reticulum), no gene assigned.
- glucosyl-(alpha-D-mannosyl)6-beta-D-mannosyl-diacetylchitobiosyl-L-asparagine (protein) + H2O → (alpha-D-mannosyl)5-beta-D-mannosyl-diacetylchitobiosyl-L-asparagine (protein) (B1) + Glucose-1,3-Mannose Oligosaccharide in the Golgi apparatus. Endomannosidase (M5Masnb1-Producing), Golgi Apparatus (EC 3.2.1.96), no gene assigned.
- (alpha-D-mannosyl)5-beta-D-mannosyl-diacetylchitobiosyl-L-asparagine (protein) (B1) + H2O → (alpha-D-mannosyl)4-beta-D-mannosyl-diacetylchitobiosyl-L-asparagine (protein) + mannose in the Golgi apparatus. mannosyl-oligosaccharide 1,2-alpha-mannosidase (EC 3.2.1.113), encoded by MAN1A1 or MAN1C1 or MAN1B1 or MAN1A2.
- (alpha-D-mannosyl)4-beta-D-mannosyl-diacetylchitobiosyl-L-asparagine (protein) + UDP-N-acetylglucosamine → H+ + nm4masn + UDP in the Golgi apparatus. alpha-1,3-mannosyl-glycoprotein 2-beta-N-acetylglucosaminyltransferase (EC 2.4.1.101), encoded by MGAT1.
- 2 H2O + nm4masn → 2 mannose + nm2masn in the Golgi apparatus. mannosyl-oligosaccharide 1,3-1,6-alpha-mannosidase (nm4masn) (EC 3.2.1.114), encoded by MAN2A1 or MAN2A2.
- nm2masn + UDP-N-acetylglucosamine → H+ + n2m2masn + UDP in the Golgi apparatus. alpha-1,6-mannosyl-glycoprotein 2-beta-N-acetylglucosaminyltransferase (nm2masn) (EC 2.4.1.143), encoded by MGAT2.
- n2m2masn + UDP-N-acetylglucosamine → H+ + n2m2nmasn + UDP in the Golgi apparatus. beta-1,4-mannosyl-glycoprotein 4-beta-N-acetylglucosaminyltransferase (n2m2masn) (EC 2.4.1.144), encoded by MGAT3.
- n2m2masn + UDP-N-acetylglucosamine → G00020 + H+ + UDP in the Golgi apparatus. n2m2masn to G00020 conversion (EC 2.4.1.145), encoded by MGAT4A or MGAT4B or MGAT4C.
- G00020 + UDP-N-acetylglucosamine → G00021 + H+ + UDP in the Golgi apparatus. alpha-1,6-mannosylglycoprotein 6-beta-N-acetylglucosaminyltransferase (G00020) (EC 2.4.1.155), encoded by MGAT5.
- G00021 + UDP-N-acetylglucosamine → G00022 + H+ + UDP in the Golgi apparatus. MGAT4 (G00021) (EC 2.4.1.201), encoded by MGAT4C. PMID 10570912.
- GDP-L-fucose + n2m2masn → fn2m2masn + GDP + H+ in the Golgi apparatus. fucosyltransferase (GDP-L-fucose) (EC 2.4.1.68), encoded by FUT8.
- fn2m2masn + 2 UDP-galactose → 2 H+ + l2fn2m2masn + 2 UDP in the Golgi apparatus. beta-N-acetylglucosaminylglycopeptide beta-1,4-galactosyltransferase (fn2m2masn) (EC 2.4.1.38), encoded by (LALBA and B4GALT1) or B4GALT2 or B4GALT5 or B4GALT3.
- 2 CMP-N-acetylneuraminate + l2fn2m2masn → 2 CMP + 2 H+ + PA6 in the Golgi apparatus. beta-galactoside alpha-(2,6)-sialyltransferase (CMP-N-acetylneuraminate) (EC 2.4.3.1), encoded by ST6GAL1 or ST6GAL2.
- n2m2masn + UDP-N-acetylglucosamine → H+ + n3m2masn + UDP in the Golgi apparatus. n2m2masn to n3m2masn conversion (EC 2.4.1.145), encoded by MGAT4A or MGAT4B or MGAT4C.
- n3m2masn + UDP-N-acetylglucosamine → H+ + n4m2masn + UDP in the Golgi apparatus. alpha-1,6-mannosylglycoprotein 6-beta-N-acetylglucosaminyltransferase (n3m2masn) (EC 2.4.1.155), encoded by MGAT5.
- n4m2masn + UDP-N-acetylglucosamine → H+ + n5m2masn + UDP in the Golgi apparatus. n4m2masn to n5m2masn conversion, no gene assigned.
- glucosyl-(alpha-D-mannosyl)6-beta-D-mannosyl-diacetylchitobiosyl-L-asparagine (protein) + 2 H2O → (alpha-D-mannosyl)5-beta-D-mannosyl-diacetylchitobiosyl-L-asparagine (protein) (B1) + glucose + mannose in the Golgi apparatus. glucosyl-(alpha-D-mannosyl)6... hydrolysis, no gene assigned.
- glucosyl-(alpha-D-mannosyl)7-beta-D-mannosyl-diacetylchitobiosyl-L-asparagine, isoform C (protein) [endoplasmic reticulum] → glucosyl-(alpha-D-mannosyl)7-beta-D-mannosyl-diacetylchitobiosyl-L-asparagine, isoform C (protein) [Golgi apparatus]. transport of glucosyl-(alpha-D-mannosyl)7... (Golgi apparatus to endoplasmic reticulum), no gene assigned.
- glucosyl-(alpha-D-mannosyl)7-beta-D-mannosyl-diacetylchitobiosyl-L-asparagine, isoform C (protein) + H2O → (alpha-D-mannosyl)6-beta-D-mannosyl-diacetylchitobiosyl-L-asparagine (protein) (C) + Glucose-1,3-Mannose Oligosaccharide in the Golgi apparatus. Endomannosidase (M6Masnc-Producing), Golgi Apparatus (EC 3.2.1.96), no gene assigned. PMID 11007802.
- (alpha-D-mannosyl)6-beta-D-mannosyl-diacetylchitobiosyl-L-asparagine (protein) (C) + H2O → (alpha-D-mannosyl)5-beta-D-mannosyl-diacetylchitobiosyl-L-asparagine (protein) (C) + mannose in the Golgi apparatus. mannosyl-oligosaccharide 1,2-alpha-mannosidase (EC 3.2.1.113), encoded by MAN1A1 or MAN1C1 or MAN1B1 or MAN1A2.
- (alpha-D-mannosyl)5-beta-D-mannosyl-diacetylchitobiosyl-L-asparagine (protein) (C) + H2O → (alpha-D-mannosyl)4-beta-D-mannosyl-diacetylchitobiosyl-L-asparagine (protein) + mannose in the Golgi apparatus. mannosyl-oligosaccharide 1,2-alpha-mannosidase (EC 3.2.1.113), encoded by MAN1A1 or MAN1C1 or MAN1B1 or MAN1A2.
- glucosyl-(alpha-D-mannosyl)7-beta-D-mannosyl-diacetylchitobiosyl-L-asparagine, isoform C (protein) + 2 H2O → (alpha-D-mannosyl)6-beta-D-mannosyl-diacetylchitobiosyl-L-asparagine (protein) (C) + glucose + mannose in the Golgi apparatus. glucosyl-(alpha-D-mannosyl)7... hydrolysis, no gene assigned.
- (alpha-D-Glucosyl)-(alpha-D-mannosyl)8-beta-D-mannosyl-diacetylchitobiosyl-L-asparagine (protein) + H2O → glucosyl-(alpha-D-mannosyl)7-beta-D-mannosyl-diacetylchitobiosyl-L-asparagine, isoform B (protein) + mannose in the endoplasmic reticulum. mannosyl-oligosaccharide 1,2-alpha-mannosidase (EC 3.2.1.113), encoded by MAN1A1 or MAN1C1 or MAN1B1 or MAN1A2.
- glucosyl-(alpha-D-mannosyl)7-beta-D-mannosyl-diacetylchitobiosyl-L-asparagine, isoform B (protein) + H2O → glucosyl-(alpha-D-mannosyl)6-beta-D-mannosyl-diacetylchitobiosyl-L-asparagine (protein) + mannose in the endoplasmic reticulum. glucosyl-(alpha-D-mannosyl)7... hydrolysis, no gene assigned.
- glucosyl-(alpha-D-mannosyl)7-beta-D-mannosyl-diacetylchitobiosyl-L-asparagine, isoform B (protein) [endoplasmic reticulum] → glucosyl-(alpha-D-mannosyl)7-beta-D-mannosyl-diacetylchitobiosyl-L-asparagine, isoform B (protein) [Golgi apparatus]. transport of glucosyl-(alpha-D-mannosyl)7... (Golgi apparatus to endoplasmic reticulum), no gene assigned.
- glucosyl-(alpha-D-mannosyl)7-beta-D-mannosyl-diacetylchitobiosyl-L-asparagine, isoform B (protein) + H2O → (alpha-D-mannosyl)6-beta-D-mannosyl-diacetylchitobiosyl-L-asparagine (protein) (B2) + Glucose-1,3-Mannose Oligosaccharide in the Golgi apparatus. Endomannosidase (M6Masnb2-Producing), Golgi Apparatus (EC 3.2.1.96), no gene assigned.
- (alpha-D-mannosyl)6-beta-D-mannosyl-diacetylchitobiosyl-L-asparagine (protein) (B2) + H2O → (alpha-D-mannosyl)5-beta-D-mannosyl-diacetylchitobiosyl-L-asparagine (protein) (B1) + mannose in the Golgi apparatus. mannosyl-oligosaccharide 1,2-alpha-mannosidase (EC 3.2.1.113), encoded by MAN1A1 or MAN1C1 or MAN1B1 or MAN1A2.
- (alpha-D-mannosyl)6-beta-D-mannosyl-diacetylchitobiosyl-L-asparagine (protein) (B2) + H2O → (alpha-D-mannosyl)5-beta-D-mannosyl-diacetylchitobiosyl-L-asparagine (protein) (B2) + mannose in the Golgi apparatus. mannosyl-oligosaccharide 1,2-alpha-mannosidase (EC 3.2.1.113), encoded by MAN1A1 or MAN1C1 or MAN1B1 or MAN1A2.
- (alpha-D-mannosyl)5-beta-D-mannosyl-diacetylchitobiosyl-L-asparagine (protein) (B2) + H2O → (alpha-D-mannosyl)4-beta-D-mannosyl-diacetylchitobiosyl-L-asparagine (protein) + mannose in the Golgi apparatus. mannosyl-oligosaccharide 1,2-alpha-mannosidase (EC 3.2.1.113), encoded by MAN1A1 or MAN1C1 or MAN1B1 or MAN1A2.
- glucosyl-(alpha-D-mannosyl)7-beta-D-mannosyl-diacetylchitobiosyl-L-asparagine, isoform B (protein) + 2 H2O → (alpha-D-mannosyl)6-beta-D-mannosyl-diacetylchitobiosyl-L-asparagine (protein) (B2) + glucose + mannose in the Golgi apparatus. glucosyl-(alpha-D-mannosyl)7... hydrolysis, no gene assigned.
- (alpha-D-Glucosyl)-(alpha-D-mannosyl)8-beta-D-mannosyl-diacetylchitobiosyl-L-asparagine (protein) + H2O → (alpha-D-mannosyl)8-beta-D-mannosyl-diacetylchitobiosyl-L-asparagine (protein) + glucose in the endoplasmic reticulum. (alpha-D-Glucosyl)-(alpha-D... hydrolysis, no gene assigned.
- (alpha-D-mannosyl)8-beta-D-mannosyl-diacetylchitobiosyl-L-asparagine (protein) + H2O → (alpha-D-mannosyl)7-beta-D-mannosyl-diacetylchitobiosyl-L-asparagine, isoform B (protein) + mannose in the endoplasmic reticulum. mannosyl-oligosaccharide 1,2-alpha-mannosidase (EC 3.2.1.113), encoded by MAN1A1 or MAN1C1 or MAN1B1 or MAN1A2.
- (alpha-D-mannosyl)7-beta-D-mannosyl-diacetylchitobiosyl-L-asparagine, isoform B (protein) [endoplasmic reticulum] → (alpha-D-mannosyl)7-beta-D-mannosyl-diacetylchitobiosyl-L-asparagine, isoform B (protein) [Golgi apparatus]. transport of (alpha-D-mannosyl)7-beta-D... (Golgi apparatus to endoplasmic reticulum), no gene assigned.
- (alpha-D-mannosyl)7-beta-D-mannosyl-diacetylchitobiosyl-L-asparagine, isoform B (protein) + H2O → (alpha-D-mannosyl)6-beta-D-mannosyl-diacetylchitobiosyl-L-asparagine (protein) (B1) + mannose in the Golgi apparatus. mannosyl-oligosaccharide 1,2-alpha-mannosidase (EC 3.2.1.113), encoded by MAN1A1 or MAN1C1 or MAN1B1 or MAN1A2.
- (alpha-D-mannosyl)6-beta-D-mannosyl-diacetylchitobiosyl-L-asparagine (protein) (B1) + H2O → (alpha-D-mannosyl)5-beta-D-mannosyl-diacetylchitobiosyl-L-asparagine (protein) (B1) + mannose in the Golgi apparatus. mannosyl-oligosaccharide 1,2-alpha-mannosidase (EC 3.2.1.113), encoded by MAN1A1 or MAN1C1 or MAN1B1 or MAN1A2.
- (alpha-D-mannosyl)7-beta-D-mannosyl-diacetylchitobiosyl-L-asparagine, isoform B (protein) + H2O → (alpha-D-mannosyl)6-beta-D-mannosyl-diacetylchitobiosyl-L-asparagine (protein) (B2) + mannose in the Golgi apparatus. mannosyl-oligosaccharide 1,2-alpha-mannosidase (EC 3.2.1.113), encoded by MAN1A1 or MAN1C1 or MAN1B1 or MAN1A2.
- (alpha-D-mannosyl)8-beta-D-mannosyl-diacetylchitobiosyl-L-asparagine (protein) [endoplasmic reticulum] → (alpha-D-mannosyl)8-beta-D-mannosyl-diacetylchitobiosyl-L-asparagine (protein) [Golgi apparatus]. transport of (alpha-D-mannosyl)8-beta-D... (Golgi apparatus to endoplasmic reticulum), no gene assigned.
- (alpha-D-mannosyl)8-beta-D-mannosyl-diacetylchitobiosyl-L-asparagine (protein) + H2O → (alpha-D-mannosyl)7-beta-D-mannosyl-diacetylchitobiosyl-L-asparagine, isoform A (protein) + mannose in the Golgi apparatus. mannosyl-oligosaccharide 1,2-alpha-mannosidase (EC 3.2.1.113), encoded by MAN1A1 or MAN1C1 or MAN1B1 or MAN1A2.
- (alpha-D-mannosyl)7-beta-D-mannosyl-diacetylchitobiosyl-L-asparagine, isoform A (protein) + H2O → (alpha-D-mannosyl)6-beta-D-mannosyl-diacetylchitobiosyl-L-asparagine (protein) (A) + mannose in the Golgi apparatus. mannosyl-oligosaccharide 1,2-alpha-mannosidase (EC 3.2.1.113), encoded by MAN1A1 or MAN1C1 or MAN1B1 or MAN1A2.
- (alpha-D-mannosyl)6-beta-D-mannosyl-diacetylchitobiosyl-L-asparagine (protein) (A) + H2O → (alpha-D-mannosyl)5-beta-D-mannosyl-diacetylchitobiosyl-L-asparagine (protein) (C) + mannose in the Golgi apparatus. mannosyl-oligosaccharide 1,2-alpha-mannosidase (EC 3.2.1.113), encoded by MAN1A1 or MAN1C1 or MAN1B1 or MAN1A2.
- (alpha-D-mannosyl)7-beta-D-mannosyl-diacetylchitobiosyl-L-asparagine, isoform A (protein) + H2O → (alpha-D-mannosyl)6-beta-D-mannosyl-diacetylchitobiosyl-L-asparagine (protein) (C) + mannose in the Golgi apparatus. mannosyl-oligosaccharide 1,2-alpha-mannosidase (EC 3.2.1.113), encoded by MAN1A1 or MAN1C1 or MAN1B1 or MAN1A2.
- (alpha-D-mannosyl)8-beta-D-mannosyl-diacetylchitobiosyl-L-asparagine (protein) + H2O → (alpha-D-mannosyl)7-beta-D-mannosyl-diacetylchitobiosyl-L-asparagine, isoform C (protein) + mannose in the Golgi apparatus. mannosyl-oligosaccharide 1,2-alpha-mannosidase (EC 3.2.1.113), encoded by MAN1A1 or MAN1C1 or MAN1B1 or MAN1A2.
- (alpha-D-mannosyl)7-beta-D-mannosyl-diacetylchitobiosyl-L-asparagine, isoform C (protein) + H2O → (alpha-D-mannosyl)6-beta-D-mannosyl-diacetylchitobiosyl-L-asparagine (protein) (C) + mannose in the Golgi apparatus. mannosyl-oligosaccharide 1,2-alpha-mannosidase (EC 3.2.1.113), encoded by MAN1A1 or MAN1C1 or MAN1B1 or MAN1A2.
- (alpha-D-Glucosyl)-(alpha-D-mannosyl)8-beta-D-mannosyl-diacetylchitobiosyl-L-asparagine (protein) [endoplasmic reticulum] → (alpha-D-Glucosyl)-(alpha-D-mannosyl)8-beta-D-mannosyl-diacetylchitobiosyl-L-asparagine (protein) [Golgi apparatus]. transport of (alpha-D-Glucosyl)-(alpha-D... (Golgi apparatus to endoplasmic reticulum), no gene assigned.
- (alpha-D-Glucosyl)-(alpha-D-mannosyl)8-beta-D-mannosyl-diacetylchitobiosyl-L-asparagine (protein) + H2O → (alpha-D-mannosyl)7-beta-D-mannosyl-diacetylchitobiosyl-L-asparagine, isoform A (protein) + Glucose-1,3-Mannose Oligosaccharide in the Golgi apparatus. Endomannosidase (Glc1Man-Producing), Golgi Apparatus, no gene assigned. PMID 11007802, 12770767.
- (alpha-D-Glucosyl)-(alpha-D-mannosyl)8-beta-D-mannosyl-diacetylchitobiosyl-L-asparagine (protein) + 2 H2O → (alpha-D-mannosyl)7-beta-D-mannosyl-diacetylchitobiosyl-L-asparagine, isoform A (protein) + glucose + mannose in the Golgi apparatus. (alpha-D-Glucosyl)-(alpha-D... hydrolysis, no gene assigned.
- (alpha-D-Glucosyl)2-(alpha-D-mannosyl)8-beta-D-mannosyl-diacetylchitobiosyl-L-asparagine (protein) [endoplasmic reticulum] → (alpha-D-Glucosyl)2-(alpha-D-mannosyl)8-beta-D-mannosyl-diacetylchitobiosyl-L-asparagine (protein) [Golgi apparatus]. transport of (alpha-D-Glucosyl)2-(alpha-D... (Golgi apparatus to endoplasmic reticulum), no gene assigned.
- (alpha-D-Glucosyl)2-(alpha-D-mannosyl)8-beta-D-mannosyl-diacetylchitobiosyl-L-asparagine (protein) + H2O → (alpha-D-mannosyl)7-beta-D-mannosyl-diacetylchitobiosyl-L-asparagine, isoform A (protein) + (2)[Glucose-1,3]-Mannose Oligosaccharide in the Golgi apparatus. Endomannosidase (Glc2Man-Producing), Golgi Apparatus (EC 3.2.1.96), no gene assigned. PMID 11007802, 12770767.
- (alpha-D-Glucosyl)2-(alpha-D-mannosyl)8-beta-D-mannosyl-diacetylchitobiosyl-L-asparagine (protein) + 3 H2O → (alpha-D-mannosyl)7-beta-D-mannosyl-diacetylchitobiosyl-L-asparagine, isoform A (protein) + 2 glucose + mannose in the Golgi apparatus. (alpha-D-Glucosyl)2-(alpha-D... hydrolysis, no gene assigned.
- (alpha-D-Glucosyl)3-(alpha-D-mannosyl)8-beta-D-mannosyl-diacetylchitobiosyl-L-asparagine (protein) [endoplasmic reticulum] → (alpha-D-Glucosyl)3-(alpha-D-mannosyl)8-beta-D-mannosyl-diacetylchitobiosyl-L-asparagine (protein) [Golgi apparatus]. transport of (alpha-D-Glucosyl)3-(alpha-D... (Golgi apparatus to endoplasmic reticulum), no gene assigned.
- (alpha-D-Glucosyl)3-(alpha-D-mannosyl)8-beta-D-mannosyl-diacetylchitobiosyl-L-asparagine (protein) + H2O → (alpha-D-mannosyl)7-beta-D-mannosyl-diacetylchitobiosyl-L-asparagine, isoform A (protein) + Glucose-1,2-(2)[Glucose-1,3]-Mannose Oligosaccharide in the Golgi apparatus. Endomannosidase (Glc3Man-Producing), Golgi Apparatus (EC 3.2.1.96), no gene assigned. PMID 11007802, 12770767.
- (alpha-D-Glucosyl)3-(alpha-D-mannosyl)8-beta-D-mannosyl-diacetylchitobiosyl-L-asparagine (protein) + 4 H2O → (alpha-D-mannosyl)7-beta-D-mannosyl-diacetylchitobiosyl-L-asparagine, isoform A (protein) + 3 glucose + mannose in the Golgi apparatus. (alpha-D-Glucosyl)3-(alpha-D... hydrolysis, no gene assigned.
- dolichyl-diphosphate + H2O → dolichyl-phosphate + H+ + Pi in the endoplasmic reticulum. Dolichyl-diphosphate phosphohydrolase (EC 3.6.1.43), encoded by DOLPP1.
- dolichyl-D-glucosyl-phosphate + H2O → dolichyl-phosphate + glucose + H+ in the endoplasmic reticulum. dolichyl-D-glucosyl-phosphate hydrolysis, no gene assigned.
- dolichyl-phosphate-D-mannose + G10595 → dolichyl-phosphate + G10596 + H+ in the endoplasmic reticulum. dolichyl-P-Man:Man6GlcNAc2-PP-dolichol alpha-1,2-mannosyltransferase (EC 2.4.1.259), encoded by (DPM1 and DPM2 and DPM3) or ALG9.
- dolichyl-phosphate-D-mannose + G10596 → dolichyl-phosphate + G10597 + H+ in the endoplasmic reticulum. dolichyl-P-Man:Man7GlcNAc2-PP-dolichol alpha-1,6-mannosyltransferase (EC 2.4.1.260), encoded by ALG12 or ALG3.
- dolichyl-phosphate-D-mannose + G10597 → dolichyl-phosphate + G00007 + H+ in the endoplasmic reticulum. ALG9 alpha-1,2-mannosyltransferase (dolichyl-phosphate-D-mannose) (EC 2.4.1.261), encoded by ALG9.
- alpha-D-mannosyl-beta-D-mannosyl-diacetylchitobiosyldiphosphodolichol + GDP-mannose → G00005 + GDP + H+ in the cytosol. ALG2 alpha-1,3/1,6-mannosyltransferase (EC 2.4.1.257), encoded by ALG2.
- G00005 + GDP-mannose → G10526 + GDP + H+ in the cytosol. GDP-mannose:glycolipid 1,2-alpha-D-mannosyltransferase (EC 2.4.1.131), encoded by ALG11.
- G10526 + GDP-mannose → G00006 + GDP + H+ in the cytosol. GDP-mannose:glycolipid 1,2-alpha-D-mannosyltransferase (EC 2.4.1.131), encoded by ALG11.
- F1alpha [Golgi apparatus] ⇌ F1alpha [lysosome]. transport of F1alpha (Golgi apparatus to lysosome), no gene assigned.
- GDP-L-fucose + nLc8Cer → fucgalacglc13galacglcgal14acglcgalgluside heparan sulfate + GDP + H+ in the Golgi apparatus. fucosyltransferase (GDP-L-fucose) (EC 2.4.1.-), encoded by FUT9.
- GDP-L-fucose + nLc6Cer → GDP + H+ + III3Fuc-nLc6Cer in the Golgi apparatus. fucosyltransferase (GDP-L-fucose) (EC 2.4.1.-), encoded by FUT9.
- 2,3-diketo-L-gulonate + H2O2 → 2 H+ + oxalate + threonate in the cytosol. 2,3-diketo-L-gulonate to oxalate conversion, no gene assigned.
- 2,3-diketo-L-gulonate + H2O → H+ + L-erythrulose + oxalate in the cytosol. 2,3-diketo-L-gulonate hydrolysis, no gene assigned.
- farnesyl-PP + isopentenyl-pPP → PPi + trans,trans,cis-geranyl-geranyl-pp in the cytosol. tetrahydrofolate synthase (farnesyl-PP) (EC 6.3.2.17), no gene assigned.
- 16 isopentenyl-pPP + trans,trans,cis-geranyl-geranyl-pp → dehydrodolichol-diphosphate + 16 PPi in the cytosol. dehydrodolichyl diphosphate synthase subunit (isopentenyl-pPP) (EC 2.5.1.87), encoded by DHDDS and NUS1.
- dehydrodolichol-diphosphate + H2O → dehydrodolichol-phosphate + H+ + Pi in the cytosol. dehydrodolichol-diphosphate hydrolysis, no gene assigned.
- dehydrodolichol-phosphate + H2O → dehydrodolichol + Pi in the cytosol. dehydrodolichol-phosphate hydrolysis, no gene assigned.
- dehydrodolichol + H+ + NADPH → dolichol + NADP+ in the cytosol. dehydrodolichol reduction, no gene assigned.

Genes: ALG5, DHDDS, NUS1, DOLPP1, ALG10, DOLK, DPAGT1, ALG13, ALG14, ALG1, ALG2, ALG11, DPM1, DPM2, DPM3, ALG12, ALG3, ALG9, ALG6, ALG8, ALG10B, RPN1, ENSG00000291973, DDOST, STT3A, TMEM258, DAD1, KRTCAP2, OSTC, TUSC3, STT3B, MOGS, PRKCSH, GANAB, MAN1A1, MAN1C1, MAN1B1, MAN1A2, MGAT1, MAN2A1, MAN2A2, MGAT2, MGAT3, MGAT4A, MGAT4B, MGAT4C, MGAT5, FUT8, LALBA, B4GALT1, B4GALT2, B4GALT5, B4GALT3, ST6GAL1, ST6GAL2, FUT9